AGORA2 Salmonella enterica subsp enterica serovar Enteritidis str 561362 1 1: Inositol phosphate metabolism
Organism: Salmonella enterica subsp enterica serovar Enteritidis str 561362 1 1
3 reactions and 1 gene.

reaction | equation | compartment | EC | gene rule | PMID
Myo-Inositol 1-Phosphatase | H2O + 1D-myo-inositol 1-phosphate(2-) => myo-inositol + phosphate | cytosol | 3.1.3.25 | SEEE6211_RS32165 | -
Myo-Inositol 3-Phosphatase | H2O + 1D-myo-inositol 3-phosphate(2-) => myo-inositol + phosphate | cytosol | 3.1.3.25 | SEEE6211_RS32165 | -
Myo-Inositol 4-Phosphatase | H2O + 1D-myo-inositol 4-phosphate(2-) => myo-inositol + phosphate | cytosol | 3.1.3.25 | SEEE6211_RS32165 | -